Pathway: Quorum sensing - Treponema pallidum subsp. pallidum Mexico A
KEGG pathway tpo02024
Organism: Treponema pallidum subsp. pallidum Mexico A (Prokaryotes > Bacteria > Spirochaetota > Treponema)
Projected from a reference pathway through KEGG orthologs, so not all of it need apply to this organism.
Class: Cellular Processes > Cellular community - prokaryotes

[Genes]
  fadD1 (TPAMA_0145): long-chain-fatty-acid--CoA ligase [K01897; EC 6.2.1.3]
  oppA (TPAMA_0585): oligopeptide ABC superfamily ATP binding cassette transporter, membrane/binding protein [K02035]
  oxaA (TPAMA_0949): Oxa1 family cytochrome oxidase biogenesis protein [K03217]
  secE (TPAMA_0235): Sec family Type I general secretory pathway protein, subunit SecE [K03073]
  TPAMA_0536: hypothetical protein [K03075]
  secY (TPAMA_0208): Sec family Type I general secretory pathway protein SecY [K03076]
  yajC (TPAMA_0409a): preprotein translocase subunit YajC [K03210]
  secA (TPAMA_0379): Sec family Type I general secretory pathway protein SecA [K03070; EC 7.4.2.8]
  ftsY (TPAMA_0578): Sec family Type I general secretory pathway protein [K03110]
  ffh (TPAMA_0416): Sec family Type I general secretory pathway protein [K03106; EC 3.6.5.4]
